One subsystem of Roseibacterium-elongatum (paromita98/RECONSTRUCTION-OF-GENOME-SCALE-METABOLIC-MODEL), a genome-scale metabolic model of Roseicyclus elongatus: 13 reactions and 2 genes.

reaction | equation | compartment | EC | gene rule | PMID
glutathione gamma-glutamylaminopeptidase | H2O + GSH → L-Glutamate + Cys-Gly | cytosol | 3.4.19.13 | - | -
L-alanyl-gamma-L-glutamate peptidase | H2O + L-alanine-L-glutamate ⇌ L-Glutamate + L-Alanine | cytosol | 3.4.13.18 | - | -
L-cysteinylglycine dipeptidase | H2O + Cys-Gly → Glycine + L-Cysteine | cytosol | 3.4.11.1, 3.4.1.1 | NZ_CP004372_1_1206838_1205606 or NZ_CP004372_1_3070482_3069403 | -
Nalpha-(beta-alanyl)-L-histidine hydrolase | H2O + Carnosine ⇌ beta-Alanine + L-Histidine | cytosol | 3.4.13.18 | - | -
alpha-Aminobutyryl histidine hydrolase | H2O + Homocarnosine ⇌ L-Histidine + GABA | cytosol | 3.4.13.18 | - | -
aminopeptidase | H2O + ala-L-asp-L → L-Alanine + L-Aspartate | cytosol | 3.4.13.18 | - | -
aminopeptidase | H2O + Gly-Met → L-Methionine + Glycine | cytosol | 3.4.13.18 | - | -
aminopeptidase | H2O + gly-asp-L → L-Aspartate + Glycine | cytosol | 3.4.13.18 | - | -
aminopeptidase | H2O + Ala-Gln → L-Glutamine + L-Alanine | cytosol | 3.4.13.18 | - | -
aminopeptidase | H2O + L-alanylglycine → L-Alanine + Glycine | cytosol | 3.4.13.18 | - | -
aminopeptidase | H2O + Ala-His → L-Alanine + L-Histidine | cytosol | 3.4.13.18 | - | -
aminopeptidase | H2O + Ala-Leu → L-Alanine + L-Leucine | cytosol | 3.4.13.18 | - | -
aminopeptidase | H2O + Gly-Gln → L-Glutamine + Glycine | cytosol | 3.4.13.18 | - | -

Genes: NZ_CP004372_1_1206838_1205606, NZ_CP004372_1_3070482_3069403

Subsystem: glutathione degradation (DUG pathway-yeast)